Galactose metabolism in Ruminococcus obeum A2-162
Subsystem of Path2Models BMID000000142738, a genome-scale metabolic model of Ruminococcus obeum A2-162. It holds 25 reactions and 19 genes.
The model assigns no subsystems; reactions are grouped by the KEGG pathway of their KEGG reaction, so a group may be only a fragment of its pathway. Arrows are two-way because the pipeline did not curate directions.

1. alpha-D-Glucose 1-phosphate 1,6-phosphomutase (MNXR34277_i), EC 5.4.2.10, 5.4.2.2, 5.4.2.5, 5.4.2.6, 5.4.2.8
   alpha-D-glucose 6-phosphate(2-) ⇌ alpha-D-glucose 1-phosphate(2-)  (intracellular)
   Genes: CK5_21180
   KEGG R00959

2. UDP-glucose:alpha-D-galactose-1-phosphate uridylyltransferase (MNXR56013_i), EC 2.7.7.12
   alpha-D-galactose 1-phosphate(2-) + UDP-D-glucose(2-) ⇌ alpha-D-glucose 1-phosphate(2-) + UDP-alpha-D-galactose  (intracellular)
   Genes: CK5_02260
   KEGG R00955

3. UDP-glucose 4-epimerase (MNXR55998_i), EC 5.1.3.2
   UDP-D-glucose(2-) ⇌ UDP-alpha-D-galactose  (intracellular)
   Genes: CK5_34680
   KEGG R00291

4. UTP:alpha-D-galactose-1-phosphate uridylyltransferase (MNXR55540_i), EC 2.7.7.10
   H(+) + diphosphate(3-) + UDP-alpha-D-galactose ⇌ H(+) + UTP (3-) + alpha-D-galactose 1-phosphate(2-)  (intracellular)
   Genes: CK5_02260
   KEGG R00502

5. ATP:D-galactose 1-phosphotransferase (MNXR32659_i), EC 2.7.1.6
   H(+) + alpha-D-galactose 1-phosphate(2-) + ADP ⇌ ATP + D-galactopyranose  (intracellular)
   Genes: CK5_12960
   KEGG R01092

6. R03634 (MNXR35877_i), EC 3.2.1.22
   raffinose + D-galactopyranose ⇌ stachyose + H2O  (intracellular)
   Genes: CK5_15310
   KEGG R03634, R06152

7. Stachyose fructohydrolase (MNXR59507_i), EC 3.2.1.26
   stachyose + H2O ⇌ beta-D-fructofuranose + manninotriose  (intracellular)
   Genes: CK5_18160
   KEGG R03635, R06101

8. R05549 (MNXR59878_i), EC 3.2.1.22
   melibiose + D-galactopyranose ⇌ manninotriose + H2O  (intracellular)
   Genes: CK5_15310
   KEGG R05549, R06096

9. sucrose glucohydrolase (MNXR55928_i), EC 3.2.1.10, 3.2.1.20, 3.2.1.26, 3.2.1.48
   sucrose + H2O ⇌ beta-D-fructofuranose + D-glucopyranose  (intracellular)
   Genes: CK5_14100 or CK5_14090 or CK5_14400
   KEGG R00801, R06087

10. Raffinose fructohydrolase (MNXR55876_i), EC 3.2.1.26
   H2O + raffinose ⇌ melibiose + beta-D-fructofuranose  (intracellular)
   Genes: CK5_18160
   KEGG R02410, R06100

11. melibiose galactohydrolase (MNXR31035_i), EC 3.2.1.20, 3.2.1.22
   melibiose + H2O ⇌ D-glucopyranose + D-galactopyranose  (intracellular)
   Genes: CK5_15310
   KEGG R01101, R06091

12. Raffinose galactohydrolase (MNXR32322_i), EC 3.2.1.22
   H2O + raffinose ⇌ sucrose + D-galactopyranose  (intracellular)
   Genes: CK5_15310
   KEGG R01103, R06070

13. Galactosylglycerol galactohydrolase (MNXR31560_i), EC 3.2.1.22
   H2O + 3-beta-D-galactosyl-sn-glycerol ⇌ alditol + D-galactopyranose  (intracellular)
   Genes: CK5_15310
   KEGG R01104

14. Epimelibiose galactohydrolase (MNXR31168_i), EC 3.2.1.22
   H2O + Epimelibiose ⇌ D-mannopyranose + D-galactopyranose  (intracellular)
   Genes: CK5_15310
   KEGG R01329, R06142

15. Melibiitol galactohydrolase (MNXR55703_i), EC 3.2.1.22
   H2O + 1-O-β-D-glucopyranosyl-D-mannitol ⇌ D-glucitol + D-galactopyranose  (intracellular)
   Genes: CK5_15310
   KEGG R02926

16. 3-O-alpha-D-Galactosyl-1D-myo-inositol galactohydrolase (MNXR31508_i), EC 3.2.1.22
   H2O + alpha-D-galactosyl-(1->3)-1D-myo-inositol ⇌ myo-inositol + D-galactopyranose  (intracellular)
   Genes: CK5_15310
   KEGG R01194, R06093

17. Galactan galactohydrolase (MNXR59222_i), EC 3.2.1.23
   H2O + galactan ⇌ galactan + D-galactopyranose  (intracellular)
   Genes: CK5_16410 or CK5_36700
   KEGG R01105, R06202

18. UTP:D-Tagatose 6-phosphate 1-phosphotransferase (MNXR59464_i), EC 2.7.1.11
   2 H(+) + D-tagatose 1,6-bisphosphate + UDP ⇌ UTP (3-) + D-tagatofuranose 6-phosphate(2-)  (intracellular)
   Genes: CK5_02560 or CK5_22030 or CK5_25190 or CK5_35030 or CK5_18620
   KEGG R03238

19. ATP:D-tagatose-6-phosphate 1-phosphotransferase (MNXR4173_i), EC 2.7.1.11, 2.7.1.144, 2.7.1.145, 2.7.1.56
   H(+) + D-tagatose 1,6-bisphosphate + ADP ⇌ ATP + D-tagatofuranose 6-phosphate(2-)  (intracellular)
   Genes: CK5_18620 or CK5_02560 or CK5_22030 or CK5_25190 or CK5_35030
   KEGG R03236

20. CTP:D-Tagatose 6-phosphate 1-phosphotransferase (MNXR59463_i), EC 2.7.1.11
   2 H(+) + D-tagatose 1,6-bisphosphate + CDP ⇌ CTP(3-) + D-tagatofuranose 6-phosphate(2-)  (intracellular)
   Genes: CK5_02560 or CK5_22030 or CK5_25190 or CK5_35030 or CK5_18620
   KEGG R03237

21. ITP:D-Tagatose 6-phosphate 1-phosphotransferase (MNXR59465_i), EC 2.7.1.11
   2 H(+) + D-tagatose 1,6-bisphosphate + IDP ⇌ ITP(3-) + D-tagatofuranose 6-phosphate(2-)  (intracellular)
   Genes: CK5_02560 or CK5_22030 or CK5_25190 or CK5_35030 or CK5_18620
   KEGG R03239

22. ATP:alpha-D-glucose 6-phosphotransferase (MNXR14890_i), EC 2.7.1.1, 2.7.1.2
   H(+) + alpha-D-glucose 6-phosphate(2-) + ADP ⇌ ATP + alpha-D-glucose  (intracellular)
   Genes: CK5_34730
   KEGG R01786

23. alpha-D-Glucose 6-phosphate phosphohydrolase (MNXR14892_i), EC 3.1.3.9
   H2O + alpha-D-glucose 6-phosphate(2-) ⇌ phosphate + alpha-D-glucose  (intracellular)
   Genes: CK5_34730
   KEGG R01788

24. Protein-N(pai)-phosphohistidine:sugar N(pai)-phosphotransferase (MNXR16200_i), EC 2.7.1.69
   2 H(+) + galactitol 1-phosphate + Protein histidine ⇌ galactitol + Protein N(pi)-phospho-L-histidine  (intracellular)
   Genes: CK5_19470
   KEGG R05570

25. D-tagatose 1,6-bisphosphate D-glyceraldehyde-3-phosphate-lyase (glycerone-phosphate-forming) (MNXR5031_i), EC 4.1.2.40
   D-tagatose 1,6-bisphosphate ⇌ D-glyceraldehyde 3-phosphate + glycerone phosphate  (intracellular)
   Genes: CK5_18580
   KEGG R01069